EMBL GEMs Megasphaera massiliensis NP3: Glutamate metabolism
Organism: Megasphaera massiliensis NP3
5 reactions and 3 genes.
The model file names no subsystems; reactions are grouped by the subsystem or pathway that their identifiers have in BiGG, VMH, KEGG or MetaCyc, so a group may be only a fragment of its pathway.

1. Glutaminase, EC 6.3.5.5
   L-Glutamine + H2O → L-Glutamate + Ammonium  (periplasm)
   Genes: WP_044504978.1

2. Glutamine synthetase, EC 6.3.1.2
   ATP + L-Glutamate + Ammonium → ADP + L-Glutamine + H+ + Phosphate  (cytosol)
   Genes: UCI88_RS05025 [WP_044503976_1]

3. Glutaminase, EC 6.3.5.5
   L-Glutamine + H2O → L-Glutamate + Ammonium  (cytosol)
   Genes: WP_044504978.1

4. Glutamate dehydrogenase  NAD, EC 1.4.1.4
   L-Glutamate + H2O + Nicotinamide adenine dinucleotide → 2-Oxoglutarate + H+ + Nicotinamide adenine dinucleotide - reduced + Ammonium  (cytosol)
   Genes: gdhA [WP_044505184_1]

5. Glutamate dehydrogenase (NADP), EC 1.4.1.4
   L-Glutamate + H2O + Nicotinamide adenine dinucleotide phosphate ⇌ 2-Oxoglutarate + H+ + Nicotinamide adenine dinucleotide phosphate - reduced + Ammonium  (cytosol)
   Genes: gdhA [WP_044505184_1]

Genes: UCI88_RS05025, gdhA, WP_044504978.1